One subsystem of AGORA2 Salmonella enterica subsp enterica serovar Pomona str ATCC 10729, a genome-scale metabolic model of Salmonella enterica subsp enterica serovar Pomona str ATCC 10729, version 2.01: 20 reactions and 36 genes.

reaction | equation | compartment | EC | gene rule | PMID
aspartate kinase, irreversible | L-aspartate + ATP -> 4-Phospho-L-aspartate + ADP | cytosol | - | 941188.3.3232.peg or 941188.3.4251.peg or 941188.3.782.peg | -
aspartate-semialdehyde dehydrogenase | L-Aspartate 4-semialdehyde + Nicotinamide adenine dinucleotide phosphate + hydrogenphosphate <-> 4-Phospho-L-aspartate + proton + Nicotinamide adenine dinucleotide phosphate - reduced | cytosol | 1.2.1.11 | 941188.3.1358_2.peg | -
Choline sulfate sulfohydrolase | Choline sulfate + Water -> Choline + proton + sulfate | cytosol | 3.1.6.6 | SEEPO729_RS18515 | -
choline dehydrogenase | Choline + Nicotinamide adenine dinucleotide -> betaine aldehyde + proton + Nicotinamide adenine dinucleotide - reduced | cytosol | 1.1.1.-, 1.1.1.1 | SEEPO729_RS10160 or WP_000864934.1 or SEEPO729_RS19545 or SEEPO729_RS11205 | -
homoserine dehydrogenase (NADH) | L-homoserine + Nicotinamide adenine dinucleotide <-> L-Aspartate 4-semialdehyde + proton + Nicotinamide adenine dinucleotide - reduced | cytosol | 1.1.1.3 | 941188.3.3232_1.peg or 941188.3.782_1.peg | -
homoserine dehydrogenase (NADPH) | L-homoserine + Nicotinamide adenine dinucleotide phosphate <-> L-Aspartate 4-semialdehyde + proton + Nicotinamide adenine dinucleotide phosphate - reduced | cytosol | 1.1.1.3 | 941188.3.3232.peg or 941188.3.782.peg | -
homoserine kinase | ATP + L-homoserine -> ADP + proton + O-phosphonato-L-homoserine(2-) | cytosol | 2.7.1.39 | 941188.3.3231_6.peg | -
Threonine Synthase | Water + O-phosphonato-L-homoserine(2-) -> hydrogenphosphate + L-threonine | cytosol | 4.2.3.1 | 941188.3.3230.peg | -
Threonine aldolase | L-threonine -> Acetaldehyde + Glycine | cytosol | - | 941188.3.309.peg | -
glycine-cleavage complex | Glycine + proton + Lipoylprotein -> S-Aminomethyldihydrolipoylprotein + Carbon dioxide | cytosol | 1.4.4.2 | SEEPO729_RS04000 | -
glycine cleavage complex | S-Aminomethyldihydrolipoylprotein + 5,6,7,8-Tetrahydrofolate -> Dihydrolipolprotein + 5,10-Methylenetetrahydrofolate + Ammonium | cytosol | 2.1.2.10 | (SEEPO729_RS03995 and SEEPO729_RS03990) or (SEEPO729_RS06260 or WP_001028588.1) | -
glycine-cleavage complex | Dihydrolipolprotein + Nicotinamide adenine dinucleotide -> proton + Lipoylprotein + Nicotinamide adenine dinucleotide - reduced | cytosol | 1.8.1.4 | (SEEPO729_RS04000 and SEEPO729_RS03995) or (SEEPO729_RS03995 and unknown genes | -
Glycine Hydroxymethyltransferase, Reversible | L-serine + 5,6,7,8-Tetrahydrofolate <-> Glycine + Water + 5,10-Methylenetetrahydrofolate | cytosol | 2.1.2.1 | 941188.3.3339.peg | -
glycine C-acetyltransferase irreversible | Acetyl-CoA + Glycine -> L-2-amino-3-oxobutanoic acid + Coenzyme A | cytosol | - | 941188.3.3976_4.peg | -
L-threonine dehydrogenase | Nicotinamide adenine dinucleotide + L-threonine -> L-2-amino-3-oxobutanoic acid + proton + Nicotinamide adenine dinucleotide - reduced | cytosol | 1.1.1.103 | 941188.3.3975.peg | -
L-Threonine Deaminase | L-threonine -> 2-Oxobutanoate + Ammonium | cytosol | 4.3.1.19 | 941188.3.3044_3.peg or 941188.3.3718_1.peg or 941188.3.3881_2.peg | -
O-carbamoyl-L-serine ammonia-lyase (decarboxylating; pyruvate-forming) | Water + proton + O-Carbamoyl-L-serine <-> Carbon dioxide + 2 Ammonium + Pyruvate | cytosol | - | WP_000624273.1 or WP_000626384.1 or WP_001543035.1 or WP_000622065.1 | -
Phosphoserine Transaminase | 3-phosphonatooxypyruvate(3-) + L-glutamate -> 2-Oxoglutarate + O-Phospho-L-serine | cytosol | 2.6.1.52 | 941188.3.140_2.peg | -
Phosphoserine Phosphatase (L-Serine) | Water + O-Phospho-L-serine -> hydrogenphosphate + L-serine | cytosol | 3.1.3.3 | 941188.3.3355_6.peg or 941188.3.3456_4.peg or 941188.3.462_4.peg or 941188.3.463_4.peg | -
d_Serine deaminase | D-serine -> Ammonium + Pyruvate | cytosol | 4.3.1.18 | SEEPO729_RS00175 or WP_000428003.1 | -

Genes: 941188.3.1358_2.peg, 941188.3.3232.peg, 941188.3.4251.peg, 941188.3.782.peg, SEEPO729_RS10160, WP_000864934.1, SEEPO729_RS19545, SEEPO729_RS11205, SEEPO729_RS18515, SEEPO729_RS04000, SEEPO729_RS03995, SEEPO729_RS03990, SEEPO729_RS06260, WP_001028588.1, 941188.3.3339.peg, 941188.3.3976_4.peg, 941188.3.3232_1.peg, 941188.3.782_1.peg, 941188.3.3231_6.peg, WP_000624273.1, WP_000626384.1, WP_001543035.1, WP_000622065.1, 941188.3.140_2.peg, 941188.3.3355_6.peg, 941188.3.3456_4.peg, 941188.3.462_4.peg, 941188.3.463_4.peg, SEEPO729_RS00175, WP_000428003.1, 941188.3.309.peg, 941188.3.3975.peg, 941188.3.3044_3.peg, 941188.3.3718_1.peg, 941188.3.3881_2.peg, 941188.3.3230.peg

Subsystem: Glycine, serine, alanine, and threonine metabolism